One subsystem of Path2Models BMID000000140226, a genome-scale metabolic model of Streptococcus sanguinis (strain SK36): 3 reactions and 2 genes.
The model assigns no subsystems; reactions are grouped by the KEGG pathway of their KEGG reaction, so a group may be only a fragment of its pathway. Arrows are two-way because the pipeline did not curate directions.

1. L-Tryptophan:2-oxoglutarate aminotransferase, EC 2.6.1.27
   2-oxoglutarate + L-tryptophan zwitterion <=> 3-(indol-3-yl)pyruvate + L-glutamate  (intracellular)
   Genes: MetaCyc_GHEN_45_MONOMER

2. Indolelactate:NAD+ oxidoreductase, EC 1.1.1.110
   H(+) + NADH(2-) + 3-(indol-3-yl)pyruvate <=> 3-(indol-3-yl)lactate + NAD(+)  (intracellular)
   Genes: MetaCyc_GHEN_1905_MONOMER

3. (S)-3-Hydroxybutanoyl-CoA hydro-lyase, EC 4.2.1.-, 4.2.1.116, 4.2.1.17, 4.2.1.55
   H2O + crotonoyl-CoA(4-) <=> (S)-3-hydroxybutanoyl-CoA(4-)  (intracellular)

Subsystem: Tryptophan metabolism